Path2Models BMID000000140722: Lysine degradation
Organism: Megasphaera elsdenii DSM 20460
4 reactions and 5 genes.
The model assigns no subsystems; reactions are grouped by the KEGG pathway of their KEGG reaction, so a group may be only a fragment of its pathway. Arrows are two-way because the pipeline did not curate directions.

1. Acetyl-CoA:acetyl-CoA C-acetyltransferase (MNXR341_i), EC 2.3.1.16, 2.3.1.9
   CoA + acetoacetyl-CoA(4-) <=> 2 acetyl-CoA(4-)  (intracellular)
   Genes: MELS_1025

2. L-2-aminoadipate:2-oxoglutarate aminotransferase (MNXR30562_i), EC 2.6.1.39
   2-oxoglutarate + L-2-aminoadipate <=> 2-oxoadipate(2-) + L-glutamate  (intracellular)
   Genes: MELS_1409

3. (S)-3-Hydroxybutanoyl-CoA:NAD+ oxidoreductase (MNXR2899_i), EC 1.1.1.157, 1.1.1.211, 1.1.1.35
   H(+) + NADH(2-) + acetoacetyl-CoA(4-) <=> (S)-3-hydroxybutanoyl-CoA(4-) + NAD(+)  (intracellular)
   Genes: MELS_1448

4. (S)-3-Hydroxybutanoyl-CoA hydro-lyase (MNXR1863_i), EC 4.2.1.-, 4.2.1.116, 4.2.1.17, 4.2.1.55
   H2O + crotonoyl-CoA(4-) <=> (S)-3-hydroxybutanoyl-CoA(4-)  (intracellular)
   Genes: MELS_0462 or MELS_1449

Genes: MELS_1025, MELS_1409, MELS_1448, MELS_0462, MELS_1449